One subsystem of AGORA2 Lactobacillus jensenii 115 3 CHN, a genome-scale metabolic model of Lactobacillus jensenii 115 3 CHN, version 2.01: 4 reactions and 4 genes.
Reactions are grouped by the subsystem they have in other AGORA2 strains.

- Chloramphenicol + H+ + NADPH ⇌ H2O + NADP+ + Nitrosochloramphenicol in the cytoplasm. Chloramphenicol Microbiota nitroreduction, encoded by 575605.3.1310.peg or 575605.3.527.peg or 575605.3.809.peg.
- Clonazepam + 3 H+ + 3 NADPH ⇌ 7-Aminoclonazepam + 2 H2O + 3 NADP+ in the cytoplasm. Clonazepam Microbiota nitroreduction, encoded by 575605.3.1310.peg or 575605.3.527.peg or 575605.3.809.peg.
- Gemcitabine + H2O + H+ → 2,2-Difluorodeoxyuridine + Ammonium in the cytoplasm. Cytidine Deaminase (Gemcitabine), encoded by 575605.3.172.peg.
- 3 H+ + 3 NADPH + Nitrazepam, Benzalin, Neozepam ⇌ 7-Amino Nitrozepam + 2 H2O + 3 NADP+ in the cytoplasm. Nitrazepam Microbiota nitroreduction, encoded by 575605.3.1310.peg or 575605.3.527.peg or 575605.3.809.peg.

Subsystem: Drug metabolism